BIFIDOSHUNT2 in an organism or community that the file does not name
Subsystem of CG (cumbof/muODE), a genome-scale metabolic model of an organism or community that the file does not name. It holds 72 reactions and 15 genes.

1. ATP:D-glucose 6-phosphotransferase (rxn00216_c0), EC 2.7.1.1, 2.7.1.2
   D-Glucose + ATP → H+ + ADP + D-glucose-6-phosphate  (cytosol)
   Genes: CP102272_1_447

2. D-glucose-6-phosphate aldose-ketose-isomerase (rxn00558_c0), EC 5.3.1.9
   D-glucose-6-phosphate ⇌ D-fructose-6-phosphate  (cytosol)
   Genes: CP102272_1_1750 or CP102272_1_242

3. D-Fructose 6-phosphate:D-glyceraldehyde-3-phosphate glycolaldehyde transferase (rxn00785_c0), EC 2.2.1.1
   D-fructose-6-phosphate + Glyceraldehyde3-phosphate ⇌ D-Xylulose5-phosphate + D-Erythrose4-phosphate  (cytosol)
   Genes: CP102272_1_151

4. D-Ribulose-5-phosphate 3-epimerase (rxn01116_c0), EC 5.1.3.1
   D-Ribulose5-phosphate ⇌ D-Xylulose5-phosphate  (cytosol)
   Genes: CP102272_1_3253

5. Sedoheptulose-7-phosphate:D-glyceraldehyde-3-phosphate glycolaldehyde transferase (rxn01200_c0), EC 2.2.1.1
   Glyceraldehyde3-phosphate + Sedoheptulose7-phosphate ⇌ ribose-5-phosphate + D-Xylulose5-phosphate  (cytosol)
   Genes: CP102272_1_151

6. D-ribose-5-phosphate aldose-ketose-isomerase (rxn00777_c0), EC 5.3.1.6
   ribose-5-phosphate ⇌ D-Ribulose5-phosphate  (cytosol)

7. D-ribose-5-phosphate aldose-ketose-isomerase (rxn15114_c0), EC 5.3.1.6
   alpha-D-Ribose 5-phosphate ⇌ D-Ribulose5-phosphate  (cytosol)

8. sedoheptulose-7-phosphate:D-glyceraldehyde-3-phosphate glycolaldehydetransferase (rxn04443_c0), EC 2.2.1.1
   ribose-5-phosphate + Aminofructose 6-phosphate ⇌ Sedoheptulose7-phosphate + Iminoerythrose 4-phosphate  (cytosol)
   Genes: CP102272_1_151

9. sedoheptulose-7-phosphate:D-glyceraldehyde-3-phosphate glyceronetransferase (rxn01333_c0), EC 2.2.1.2
   Glyceraldehyde3-phosphate + Sedoheptulose7-phosphate ⇌ D-fructose-6-phosphate + D-Erythrose4-phosphate  (cytosol)
   Genes: CP102272_1_152 or CP102272_1_5229

10. beta-D-Glucose 6-phosphate ketol-isomerase (rxn02380_c0), EC 5.3.1.9
   beta-D-Glucose 6-phosphate ⇌ D-fructose-6-phosphate  (cytosol)
   Genes: CP102272_1_1750 or CP102272_1_242

11. beta-D-Fructose 6-phosphate:D-glyceraldehyde-3-phosphate glycolaldehyde transferase (rxn15271_c0), EC 2.2.1.1
   Glyceraldehyde3-phosphate + 6-O-phosphonato-beta-D-fructofuranose ⇌ D-Xylulose5-phosphate + D-Erythrose4-phosphate  (cytosol)
   Genes: CP102272_1_151

12. D-xylulose-5-phosphate:thiamin diphosphate glycolaldehydetransferase (rxn04676_c0), EC 2.2.1.1
   TPP + D-Xylulose5-phosphate ⇌ Glyceraldehyde3-phosphate + 2-(1,2-Dihydroxyethyl)-TPP  (cytosol)
   Genes: CP102272_1_151

13. D-Glyceraldehyde-3-phosphate:NAD+ oxidoreductase(phosphorylating) (rxn00781_c0), EC 1.2.1.12
   Phosphate + NAD + Glyceraldehyde3-phosphate ⇌ H+ + NADH + 1,3-Bisphospho-D-glycerate  (cytosol)
   Genes: CP102272_1_4016

14. ATP:3-phospho-D-glycerate 1-phosphotransferase (rxn01100_c0), EC 2.7.2.3
   ATP + 3-Phosphoglycerate ⇌ ADP + 1,3-Bisphospho-D-glycerate  (cytosol)
   Genes: CP102272_1_4015

15. 3-phospho-D-glycerate 1,2-phosphomutase (rxn01216_c0), EC 5.4.2.11
   H+ + 1,3-Bisphospho-D-glycerate → DPG  (cytosol)

16. 2,3-bisphospho-D-glycerate 2-phosphohydrolase (rxn01104_c0), EC 5.4.2.11
   H2O + DPG → Phosphate + 2 H+ + 3-Phosphoglycerate  (cytosol)

17. 2-Phospho-D-glycerate 2,3-phosphomutase (rxn01106_c0), EC 5.4.2.12
   2-Phospho-D-glycerate ⇌ 3-Phosphoglycerate  (cytosol)
   Genes: CP102272_1_4013

18. Sedoheptulose-7-phosphate:D-glyceraldehyde-3-phosphate glycolaldehyde transferase (rxn15228_c0), EC 2.2.1.1
   Glyceraldehyde3-phosphate + Sedoheptulose7-phosphate ⇌ D-Xylulose5-phosphate + alpha-D-Ribose 5-phosphate  (cytosol)
   Genes: CP102272_1_151

19. sedoheptulose-7-phosphate:D-glyceraldehyde-3-phosphate glycolaldehydetransferase (rxn15630_c0), EC 2.2.1.1
   Aminofructose 6-phosphate + alpha-D-Ribose 5-phosphate ⇌ Sedoheptulose7-phosphate + Iminoerythrose 4-phosphate  (cytosol)
   Genes: CP102272_1_151

20. D-Sedoheptulose-7-phosphate:thiamin diphosphate glycolaldehydetransferase (rxn04678_c0), EC 2.2.1.1
   TPP + Sedoheptulose7-phosphate ⇌ ribose-5-phosphate + 2-(1,2-Dihydroxyethyl)-TPP  (cytosol)
   Genes: CP102272_1_151

21. D-Sedoheptulose-7-phosphate:thiamin diphosphate glycolaldehydetransferase (rxn15640_c0), EC 2.2.1.1
   TPP + Sedoheptulose7-phosphate ⇌ 2-(1,2-Dihydroxyethyl)-TPP + alpha-D-Ribose 5-phosphate  (cytosol)
   Genes: CP102272_1_151

22. alpha-D-Glucose 6-phosphate ketol-isomerase (rxn01977_c0), EC 5.3.1.9
   D-glucose-6-phosphate ⇌ beta-D-Glucose 6-phosphate  (cytosol)
   Genes: CP102272_1_1750 or CP102272_1_242

23. ATP:acetate phosphotransferase (rxn00225_c0), EC 2.7.2.1
   ATP + Acetate ⇌ ADP + Acetylphosphate  (cytosol)
   Genes: CP102272_1_2042 or CP102272_1_3033

24. 2-phospho-D-glycerate hydro-lyase (phosphoenolpyruvate-forming) (rxn00459_c0), EC 4.2.1.11
   2-Phospho-D-glycerate ⇌ H2O + Phosphoenolpyruvate  (cytosol)
   Genes: CP102272_1_1872

25. ATP:pyruvate 2-O-phosphotransferase (rxn00148_c0), EC 2.7.1.40
   H+ + ADP + Phosphoenolpyruvate → Pyruvate + ATP  (cytosol)
   Genes: CP102272_1_4702

26. (S)-Lactate:NAD+ oxidoreductase (rxn00499_c0), EC 1.1.1.27
   NAD + L-Lactate ⇌ H+ + Pyruvate + NADH  (cytosol)
   Genes: CP102272_1_4260

27. GTP:pyruvate 2-O-phosphotransferase (rxn00304_c0), EC 2.7.1.40
   H+ + Phosphoenolpyruvate + GDP → Pyruvate + GTP  (cytosol)
   Genes: CP102272_1_4702

28. CTP:pyruvate 2-O-phosphotransferase (rxn00411_c0), EC 2.7.1.40
   H+ + Phosphoenolpyruvate + CDP → Pyruvate + CTP  (cytosol)
   Genes: CP102272_1_4702

29. UTP:pyruvate 2-O-phosphotransferase (rxn00460_c0), EC 2.7.1.40
   H+ + UDP + Phosphoenolpyruvate → Pyruvate + UTP  (cytosol)
   Genes: CP102272_1_4702

30. ITP:pyruvate 2-O-phosphotransferase (rxn00517_c0), EC 2.7.1.40
   H+ + Phosphoenolpyruvate + IDP → Pyruvate + ITP  (cytosol)
   Genes: CP102272_1_4702

31. ITP:D-glucose 6-phosphotransferase (rxn00518_c0), EC 2.7.1.1, 2.7.1.2
   D-Glucose + ITP → H+ + D-glucose-6-phosphate + IDP  (cytosol)
   Genes: CP102272_1_447

32. ITP:D-fructose 6-phosphotransferase (rxn00635_c0), EC 2.7.1.1, 2.7.1.2
   ITP + D-Fructose → H+ + IDP + D-fructose-6-phosphate  (cytosol)
   Genes: CP102272_1_447

33. ITP:D-mannose 6-phosphotransferase (rxn00976_c0), EC 2.7.1.1, 2.7.1.2
   ITP + D-Mannose → H+ + IDP + D-mannose-6-phosphate  (cytosol)
   Genes: CP102272_1_447

34. ITP:D-glucosamine 6-phosphotransferase (rxn01442_c0), EC 2.7.1.1, 2.7.1.2
   ITP + GLUM → H+ + IDP + D-Glucosamine phosphate  (cytosol)
   Genes: CP102272_1_447

35. ITP:D-hexose 6-phosphotransferase (rxn02043_c0), EC 2.7.1.1, 2.7.1.2
   ITP + D-Hexose → IDP + D-Hexose 6-phosphate  (cytosol)
   Genes: CP102272_1_447

36. ITP:D-hexose 6-phosphotransferase (rxn02059_c0), EC 2.7.1.1, 2.7.1.2
   ITP + Sorbitol → H+ + IDP + Sorbitol 6-phosphate  (cytosol)
   Genes: CP102272_1_447

37. ITP:D-glucose 6-phosphotransferase (rxn15058_c0), EC 2.7.1.1, 2.7.1.2
   ITP + ALPHA-D-GLUCOSE → H+ + IDP + 6-O-phosphonato-alpha-D-glucopyranose  (cytosol)
   Genes: CP102272_1_447

38. alpha-D-Glucose 6-phosphate ketol-isomerase (rxn15364_c0), EC 5.3.1.9
   6-O-phosphonato-alpha-D-glucopyranose ⇌ 6-O-phosphonato-beta-D-fructofuranose  (cytosol)
   Genes: CP102272_1_1750 or CP102272_1_242

39. ITP:D-glucose 6-phosphotransferase (rxn15059_c0), EC 2.7.1.1, 2.7.1.2
   beta-D-Glucose + ITP → H+ + IDP + beta-D-Glucose 6-phosphate  (cytosol)
   Genes: CP102272_1_447

40. ITP:D-fructose 6-phosphotransferase (rxn15084_c0), EC 2.7.1.1, 2.7.1.2
   ITP + D-Fructose → H+ + IDP + 6-O-phosphonato-beta-D-fructofuranose  (cytosol)
   Genes: CP102272_1_447

41. ITP:D-mannose 6-phosphotransferase (rxn15175_c0), EC 2.7.1.1, 2.7.1.2
   ITP + ALPHA-D-MANNOSE → H+ + IDP + D-mannose-6-phosphate  (cytosol)
   Genes: CP102272_1_447

42. ITP:D-mannose 6-phosphotransferase (rxn15176_c0), EC 2.7.1.1, 2.7.1.2
   ITP + beta-D-Mannose → H+ + IDP + D-mannose-6-phosphate  (cytosol)
   Genes: CP102272_1_447

43. ITP:D-glucosamine 6-phosphotransferase (rxn15287_c0), EC 2.7.1.1, 2.7.1.2
   ITP + beta-D-Glucosamine → H+ + IDP + D-Glucosamine phosphate  (cytosol)
   Genes: CP102272_1_447

44. dATP:pyruvate 2-O-phosphotransferase (rxn00840_c0), EC 2.7.1.40
   H+ + Phosphoenolpyruvate + dADP → Pyruvate + dATP  (cytosol)
   Genes: CP102272_1_4702

45. dATP:D-glucose 6-phosphotransferase (rxn00841_c0), EC 2.7.1.1, 2.7.1.2
   D-Glucose + dATP → H+ + D-glucose-6-phosphate + dADP  (cytosol)
   Genes: CP102272_1_447

46. dATP:D-fructose 6-phosphotransferase (rxn00842_c0), EC 2.7.1.1, 2.7.1.2
   D-Fructose + dATP → H+ + D-fructose-6-phosphate + dADP  (cytosol)
   Genes: CP102272_1_447

47. dATP:D-mannose 6-phosphotransferase (rxn00978_c0), EC 2.7.1.1, 2.7.1.2
   dATP + D-Mannose → H+ + D-mannose-6-phosphate + dADP  (cytosol)
   Genes: CP102272_1_447

48. dATP:D-glucosamine 6-phosphotransferase (rxn01443_c0), EC 2.7.1.1, 2.7.1.2
   dATP + GLUM → H+ + D-Glucosamine phosphate + dADP  (cytosol)
   Genes: CP102272_1_447

49. dATP:D-hexose 6-phosphotransferase (rxn02044_c0), EC 2.7.1.1, 2.7.1.2
   dATP + D-Hexose → dADP + D-Hexose 6-phosphate  (cytosol)
   Genes: CP102272_1_447

50. dATP:D-hexose 6-phosphotransferase (rxn02060_c0), EC 2.7.1.1, 2.7.1.2
   Sorbitol + dATP → H+ + dADP + Sorbitol 6-phosphate  (cytosol)
   Genes: CP102272_1_447

51. dATP:D-glucose 6-phosphotransferase (rxn15148_c0), EC 2.7.1.1, 2.7.1.2
   dATP + ALPHA-D-GLUCOSE → H+ + dADP + 6-O-phosphonato-alpha-D-glucopyranose  (cytosol)
   Genes: CP102272_1_447

52. dATP:D-glucose 6-phosphotransferase (rxn15149_c0), EC 2.7.1.1, 2.7.1.2
   beta-D-Glucose + dATP → H+ + dADP + beta-D-Glucose 6-phosphate  (cytosol)
   Genes: CP102272_1_447

53. dATP:D-fructose 6-phosphotransferase (rxn15150_c0), EC 2.7.1.1, 2.7.1.2
   D-Fructose + dATP → H+ + dADP + 6-O-phosphonato-beta-D-fructofuranose  (cytosol)
   Genes: CP102272_1_447

54. dATP:D-mannose 6-phosphotransferase (rxn15180_c0), EC 2.7.1.1, 2.7.1.2
   dATP + ALPHA-D-MANNOSE → H+ + D-mannose-6-phosphate + dADP  (cytosol)
   Genes: CP102272_1_447

55. dATP:D-mannose 6-phosphotransferase (rxn15181_c0), EC 2.7.1.1, 2.7.1.2
   dATP + beta-D-Mannose → H+ + D-mannose-6-phosphate + dADP  (cytosol)
   Genes: CP102272_1_447

56. dATP:D-glucosamine 6-phosphotransferase (rxn15288_c0), EC 2.7.1.1, 2.7.1.2
   dATP + beta-D-Glucosamine → H+ + D-Glucosamine phosphate + dADP  (cytosol)
   Genes: CP102272_1_447

57. dGTP:pyruvate 2-O-phosphotransferase (rxn01354_c0), EC 2.7.1.40
   H+ + Phosphoenolpyruvate + dGDP → Pyruvate + dGTP  (cytosol)
   Genes: CP102272_1_4702

58. NTP:pyruvate O2-phosphotransferase (rxn01667_c0), EC 2.7.1.40
   H+ + Phosphoenolpyruvate + NDP → Pyruvate + NTP  (cytosol)
   Genes: CP102272_1_4702

59. ATP:D-fructose 6-phosphotransferase (rxn00547_c0), EC 2.7.1.4
   ATP + D-Fructose → H+ + ADP + D-fructose-6-phosphate  (cytosol)
   Genes: CP102272_1_447

60. ATP:D-mannose 6-phosphotransferase (rxn00975_c0), EC 2.7.1.1, 2.7.1.2
   ATP + D-Mannose → H+ + ADP + D-mannose-6-phosphate  (cytosol)
   Genes: CP102272_1_447

61. ATP:beta-D-glucose 6-phosphotransferase (rxn01169_c0), EC 2.7.1.1, 2.7.1.2
   beta-D-Glucose + ATP → H+ + ADP + beta-D-Glucose 6-phosphate  (cytosol)
   Genes: CP102272_1_447

62. ATP:D-glucosamine 6-phosphotransferase (rxn01439_c0), EC 2.7.1.1, 2.7.1.2
   ATP + GLUM → H+ + ADP + D-Glucosamine phosphate  (cytosol)
   Genes: CP102272_1_447

63. ATP:D-hexose 6-phosphotransferase (rxn02042_c0), EC 2.7.1.1, 2.7.1.2
   ATP + D-Hexose → ADP + D-Hexose 6-phosphate  (cytosol)
   Genes: CP102272_1_447

64. ATP:D-hexose 6-phosphotransferase (rxn02057_c0), EC 2.7.1.1, 2.7.1.2
   ATP + Sorbitol → H+ + ADP + Sorbitol 6-phosphate  (cytosol)
   Genes: CP102272_1_447

65. 3-Mercaptolactate:NAD+ oxidoreductase (rxn02228_c0), EC 1.1.1.27
   NAD + 3-Mercaptolactate ⇌ H+ + NADH + Mercaptopyruvate  (cytosol)
   Genes: CP102272_1_4260

66. 3-Phospho-D-erythronate hydro-lyase (rxn02936_c0), EC 4.2.1.11
   3-Phospho-D-erythronate ⇌ H2O + Phosphoenol-4-deoxy-3-tetrulosonate  (cytosol)
   Genes: CP102272_1_1872

67. ATP:D-fructose 6-phosphotransferase (rxn15081_c0), EC 2.7.1.4
   ATP + D-Fructose → H+ + ADP + 6-O-phosphonato-beta-D-fructofuranose  (cytosol)
   Genes: CP102272_1_447

68. ATP:D-mannose 6-phosphotransferase (rxn15173_c0), EC 2.7.1.1, 2.7.1.2
   ATP + ALPHA-D-MANNOSE → H+ + ADP + D-mannose-6-phosphate  (cytosol)
   Genes: CP102272_1_447

69. ATP:D-mannose 6-phosphotransferase (rxn15174_c0), EC 2.7.1.1, 2.7.1.2
   ATP + beta-D-Mannose → H+ + ADP + D-mannose-6-phosphate  (cytosol)
   Genes: CP102272_1_447

70. ATP:alpha-D-glucose 6-phosphotransferase (rxn15249_c0), EC 2.7.1.1, 2.7.1.2
   ATP + ALPHA-D-GLUCOSE → H+ + ADP + 6-O-phosphonato-alpha-D-glucopyranose  (cytosol)
   Genes: CP102272_1_447

71. ATP:D-glucosamine 6-phosphotransferase (rxn15284_c0), EC 2.7.1.1, 2.7.1.2
   ATP + beta-D-Glucosamine → H+ + ADP + D-Glucosamine phosphate  (cytosol)
   Genes: CP102272_1_447

72. ATP:D-fructose 6-phosphotransferase (rxn15435_c0), EC 2.7.1.4
   ATP + FRUCTOSE → H+ + ADP + 6-O-phosphonato-beta-D-fructofuranose  (cytosol)
   Genes: CP102272_1_447